Path2Models BMID000000141959: Benzoxazinoid biosynthesis
Organism: Hyphomonas neptunium (strain ATCC 15444)
1 reaction and 3 genes.
The model assigns no subsystems; reactions are grouped by the KEGG pathway of their KEGG reaction, so a group may be only a fragment of its pathway. Arrows are two-way because the pipeline did not curate directions.

1. (1S,2R)-1-C-(indol-3-yl)glycerol 3-phosphate D-glyceraldehyde-3-phosphate-lyase (MNXR5141_i), EC 4.1.2.8, 4.2.1.20
   indole + D-glyceraldehyde 3-phosphate <=> (1S,2R)-1-C-(indol-3-yl)glycerol 3-phosphate(2-)  (intracellular)
   Genes: HNE_3474 or MetaCyc_GI69_3475_MONOMER or MetaCyc_GI69_3477_MONOMER

Genes: HNE_3474, MetaCyc_GI69_3475_MONOMER, MetaCyc_GI69_3477_MONOMER